AGORA2 Pseudomonas aeruginosa PAO1: Glutamate metabolism
Organism: Pseudomonas aeruginosa PAO1
13 reactions and 15 genes.
Reactions are grouped by the subsystem they have in other AGORA2 strains.

- D-Glutamate <-> 5-Oxo-D-proline + Water in the cytoplasm. D-Glutamate hydro-lyase (cyclizing), encoded by DW52_RS0118290.
- D-Glutamate <-> L-glutamate in the cytoplasm. glutamate racemase (EC 5.1.1.3), encoded by 208964.12.4884.peg.
- 2-Oxoglutarate + L-alanine <-> L-glutamate + Pyruvate in the cytoplasm. L-Alanine Transaminase (EC 2.6.1.2), encoded by 208964.12.2965.peg.
- ATP + L-glutamate + proton <-> ADP + L-Glutamyl 1-phosphate in the cytoplasm. ATP:L-glutamate 1-phosphotransferase, encoded by DW52_RS0103170 or WP_047696003.1.
- ATP + L-glutamate + Ammonium -> ADP + L-glutamine + proton + hydrogenphosphate in the cytoplasm. Glutamine Synthetase (EC 6.3.1.2), encoded by 208964.12.5365_18.peg.
- L-glutamine + Water -> L-glutamate + Ammonium in the cytoplasm. glutaminase (EC 1.4.1.13, 1.4.7.1, 3.5.1.2, 3.5.1.38, 4.3.3.6, 6.3.4.2, 6.3.5.2, 6.3.5.4, 6.3.5.5), encoded by 208964.12.1698.peg.
- L-glutamate + proton -> 4-Aminobutanoate + Carbon dioxide in the cytoplasm. Glutamate Decarboxylase (EC 4.1.1.15), encoded by WP_003095365.1.
- 4-Aminobutanoate + 2-Oxoglutarate -> L-glutamate + Succinic semialdehyde in the cytoplasm. 4-aminobutyrate transaminase (EC 2.6.1.19), encoded by DW52_RS0101565.
- L-glutamate + Water + Nicotinamide adenine dinucleotide -> 2-Oxoglutarate + proton + Nicotinamide adenine dinucleotide - reduced + Ammonium in the cytoplasm. glutamate dehydrogenase (NAD) (EC 1.4.1.4), encoded by 208964.12.3219_7.peg.
- 2 L-glutamate + Nicotinamide adenine dinucleotide phosphate <-> 2-Oxoglutarate + L-glutamine + proton + Nicotinamide adenine dinucleotide phosphate - reduced in the cytoplasm. L-Glutamate:NADP+ oxidoreductase (transaminating) (EC 1.4.1.13), encoded by DW52_RS0128945 and DW52_RS0128950.
- 2-Oxoglutarate + L-glutamine + proton + Nicotinamide adenine dinucleotide - reduced -> 2 L-glutamate + Nicotinamide adenine dinucleotide in the cytoplasm. glutamate synthase (NADH2) (EC 1.4.1.13), encoded by 208964.12.5278_2.peg or 208964.12.5279_1.peg.
- 1-Pyrroline-5-carboxylate + 2 Water + Nicotinamide adenine dinucleotide -> L-glutamate + proton + Nicotinamide adenine dinucleotide - reduced in the cytoplasm. 1-pyrroline-5-carboxylate dehydrogenase (EC 1.5.1.12), encoded by DW52_RS0104450.
- L-Glutamate 5-semialdehyde + Water + Nicotinamide adenine dinucleotide -> L-glutamate + 2 proton + Nicotinamide adenine dinucleotide - reduced in the cytoplasm. 1-pyrroline-5-carboxylate dehydrogenase (EC 1.5.1.12), encoded by DW52_RS0104450.

Genes: DW52_RS0101565, 208964.12.2965.peg, DW52_RS0103170, WP_047696003.1, 208964.12.5365_18.peg, WP_003095365.1, 208964.12.3219_7.peg, DW52_RS0118290, 208964.12.1698.peg, DW52_RS0128945, DW52_RS0128950, 208964.12.4884.peg, 208964.12.5278_2.peg, 208964.12.5279_1.peg, DW52_RS0104450